Generated by homology with MetaCyc database (JunGeng/Microbiota-D3): superpathway of pyrimidine deoxyribonucleotides de novo biosynthesis (E. coli)
Organism: Eubacterium ventriosum ATCC 27560
4 reactions and 3 genes.

1. dUTP diphosphatase;dUTP pyrophosphohydrolase;deoxyuridine 5'-triphosphate nucleotidohydrolase;deoxyuridine triphosphatase (DUTP-PYROP-RXN), EC 3.6.1.23, 3.6.1.9
   dUTP + H2O => dUMP + diphosphate + H+  (system)
   Genes: dut [WP_005360109.1]

2. dTMP synthase;thymidylate synthase;5,10-methylenetetrahydrofolate:dUMP C-methyltransferase (THYMIDYLATESYN-RXN), EC 2.1.1.45
   dUMP + (-)CH2H4folate => DIHYDROFOLATE-GLU-N + dTMP  (system)
   Genes: thyA [WP_005364040.1]

3. dTDP kinase (DTDPKIN-RXN), EC 2.7.4.6
   ATP + dTDP => ADP + dTTP  (system)
   Genes: WP_005362194.1

4. dCDP kinase (DCDPKIN-RXN), EC 2.7.4.6
   ATP + dCDP => ADP + dCTP  (system)
   Genes: WP_005362194.1

Genes: dut, WP_005362194.1, thyA